One subsystem of Lactobacillus_SEED_model (BioSystemsUM/merlinv4_paper), a genome-scale metabolic model of Lactiplantibacillus plantarum WCFS1: 4 reactions and 3 genes.
The model file names no subsystems; reactions are grouped by the subsystem or pathway that their identifiers have in BiGG, VMH, KEGG or MetaCyc, so a group may be only a fragment of its pathway.

1. rxn07875, EC 1.2.1.-, 1.2.1.86
   H2O + NAD + Geranial ⇌ NADH + 2 H+ + Geranic acid  (cytosol_0)
   Genes: lp_1346 or lp_2570

2. 3 hydroxy 3 4 methylpent 3 en 1 ylglutaryl CoA acetate lyase 7 methyl 3 oxooct 6 enoyl CoA forming, EC 4.1.3.26, 4.1.3.4
   3-Hydroxy-3-(4-methylpent-3-en-1-yl)glutaryl-CoA ⇌ Acetate + 7-Methyl-3-oxo-6-octenoyl-CoA  (cytosol_0)
   Genes: lp_3568

3. rxn07876, EC 1.2.1.-
   H2O + NAD + (R)-(+)-Citronellal ⇌ NADH + 2 H+ + Citronellate  (cytosol_0)
   Genes: lp_1346 or lp_2570

4. rxn07885, EC 1.2.1.-
   H2O + NAD + (S)-(-)-Citronellal ⇌ NADH + 2 H+ + Citronellate  (cytosol_0)
   Genes: lp_2570 or lp_1346

Subsystem: Geraniol degradation